Anthocyanin biosynthesis in Lactobacillus johnsonii
Subsystem of Lactobacillus johnsonii strain BS15 (Tjmoutinho/Lactobacillus), a genome-scale metabolic model of Lactobacillus johnsonii. It holds 6 reactions and 1 gene.
The model file names no subsystems; reactions are grouped by the subsystem or pathway that their identifiers have in BiGG, VMH, KEGG or MetaCyc, so a group may be only a fragment of its pathway.

1. hydroxycinnamoyl-CoA:anthocyanidin 3,5-diglucoside 5-O-glucoside-6'''-O-hydroxycinnamoyltransferase (rxn07670_c), EC 2.3.1.153
   4-Coumaroyl-CoA + Pelargonin ⇌ CoA + Pelargonidin 3-O-beta-D-glucoside 5-O-(6-coumaroyl-beta-D-glucoside)  (cytosol)
   Genes: 33959_._180_._peg_._1537

2. hydroxycinnamoyl-CoA:anthocyanidin 3,5-diglucoside 5-O-glucoside-6'''-O-hydroxycinnamoyltransferase (rxn07721_c), EC 2.3.1.153
   Caffeoyl-CoA + Cyanin ⇌ CoA + Cyanidin 3-glucoside 5-caffeoylglucoside  (cytosol)
   Genes: 33959_._180_._peg_._1537

3. hydroxycinnamoyl-CoA:anthocyanidin 3,5-diglucoside 5-O-glucoside-6'''-O-hydroxycinnamoyltransferase (rxn07734_c), EC 2.3.1.153
   Caffeoyl-CoA + Delphin ⇌ CoA + Delphinidin 3-glucoside 5-caffoyl-glucoside  (cytosol)
   Genes: 33959_._180_._peg_._1537

4. hydroxycinnamoyl-CoA:anthocyanidin 3,5-diglucoside 5-O-glucoside-6'''-O-hydroxycinnamoyltransferase (rxn07673_c), EC 2.3.1.153
   4-Coumaroyl-CoA + Delphin ⇌ CoA + Delphinidin 3-O-beta-D-glucoside 5-O-(6-coumaroyl-beta-D-glucoside)  (cytosol)
   Genes: 33959_._180_._peg_._1537

5. hydroxycinnamoyl-CoA:anthocyanidin 3,5-diglucoside 5-O-glucoside-6'''-O-hydroxycinnamoyltransferase (rxn07720_c), EC 2.3.1.153
   Caffeoyl-CoA + Pelargonin ⇌ CoA + Pelargonidin 3-glucoside 5-caffeoylglucoside  (cytosol)
   Genes: 33959_._180_._peg_._1537

6. hydroxycinnamoyl-CoA:anthocyanidin 3,5-diglucoside 5-O-glucoside-6'''-O-hydroxycinnamoyltransferase (rxn07672_c), EC 2.3.1.153
   4-Coumaroyl-CoA + Cyanin ⇌ CoA + Cyanidin 3-O-beta-D-glucoside 5-O-(6-coumaroyl-beta-D-glucoside)  (cytosol)
   Genes: 33959_._180_._peg_._1537